Lipids in an organism or community that the file does not name
Subsystem of SRR9274781.asm1 (Gibbons-Lab/2021_microbiome_course_data), a genome-scale metabolic model of an organism or community that the file does not name. It holds 7 reactions and 7 genes.
The model file names no subsystems; reactions are grouped by the subsystem or pathway that their identifiers have in BiGG, VMH, KEGG or MetaCyc, so a group may be only a fragment of its pathway.

1. Acyl CoA dehydrogenase  decanoyl CoA, EC 1.3.99.3
   Decanoyl CoA + NAD+ <-> Trans-Dec-2-enoyl-CoA + H+ + NADH  (cytosol)
   Genes: k141_675_62

2. Acyl CoA dehydrogenase  dodecanoyl CoA
   Dodecanoyl CoA n C120CoA + NAD+ <-> H+ + NADH + Trans Dodec 2 enoyl CoA  (cytosol)
   Genes: k141_675_62

3. 3 hydroxyacyl CoA dehydratase  3 hydroxydodecanoyl CoA, EC 4.2.1.17, 4.2.1.74
   (S)-3-Hydroxydodecanoyl-CoA <-> H2O + Trans Dodec 2 enoyl CoA  (cytosol)
   Genes: k141_1855_127

4. Acyl-CoA dehydrogenase (hexadecanoyl-CoA)
   NAD+ + Palmitoyl-CoA (n-C16:0CoA) <-> H+ + Trans-Hexadec-2-enoyl-CoA + NADH  (cytosol)
   Genes: k141_675_62

5. 3 hydroxyacyl CoA dehydratase  3 hydroxybutanoyl CoA, EC 4.2.1.150, 4.2.1.17, 4.2.1.55
   S 3 Hydroxybutyryl CoA <-> Crotonoyl-CoA + H2O  (cytosol)
   Genes: k141_1855_127

6. 3 hydroxyacyl CoA dehydrogenase
   3-Hydroxy-2-methylpropanoate + NAD+ -> H+ + S Methylmalonate semialdehyde + NADH  (cytosol)

7. B-ketoacyl synthetase (n-C14:0), EC 2.3.1.41
   Acetyl-CoA + 17 H+ + 6 Malonyl CoA + 12 NADPH -> 6 CO2 + 7 CoA + 5 H2O + 12 NADP+ + Tetradecanoate (n-C14:0)  (cytosol)
   Genes: (k141_116_129 and k141_1410_4 and k141_1410_57 and k141_2664_154) or (k141_116_129 and k141_1410_4 and k141_1410_57 and k141_2664_154 and k141_3036_90)

Genes: k141_675_62, k141_1855_127, k141_116_129, k141_1410_4, k141_1410_57, k141_2664_154, k141_3036_90